Histidine metabolism in Escherichia coli str. K-12 substr. MG1655
Subsystem of b2276_del (aarthi31/MetQuest-OLD), a genome-scale metabolic model of Escherichia coli str. K-12 substr. MG1655. It holds 10 reactions and 9 genes.
The model file names no subsystems; reactions are grouped by the subsystem or pathway that their identifiers have in BiGG, VMH, KEGG or MetaCyc, so a group may be only a fragment of its pathway.

reaction | equation | compartment | EC | gene rule | PMID
phosphoribosylpyrophosphate synthetase | ATP + alpha D Ribose 5 phosphate <-> AMP + H + 5 Phospho alpha D ribose 1 diphosphate | cytosol | 2.7.6.1 | prs | -
ATP phosphoribosyltransferase | ATP + 5 Phospho alpha D ribose 1 diphosphate -> Diphosphate + 1 5 Phosphoribosyl ATP | cytosol | 2.4.2.17 | hisG | -
phosphoribosyl ATP pyrophosphatase | H2O + 1 5 Phosphoribosyl ATP -> H + Diphosphate + 1 5 Phosphoribosyl AMP | cytosol | 3.6.1.31 | hisI | -
phosphoribosyl AMP cyclohydrolase | H2O + 1 5 Phosphoribosyl AMP -> 1 5 Phosphoribosyl 5 5 phosphoribosylamino methylideneaminoimidazole 4 carboxamide | cytosol | 3.5.4.19 | hisI | -
1 5 phosphoribosyl 5 5 phosphoribosylamino methylideneamino imidazole 4 carboxamide isomerase | 1 5 Phosphoribosyl 5 5 phosphoribosylamino methylideneaminoimidazole 4 carboxamide <-> 5 5 phospho 1 deoxyribulos 1 ylamino methylideneamino 1 5 phosphoribosyl imidazole 4 carboxamide | cytosol | 5.3.1.16 | hisA | -
Imidazole glycerol 3 phosphate synthase | L Glutamine + 5 5 phospho 1 deoxyribulos 1 ylamino methylideneamino 1 5 phosphoribosyl imidazole 4 carboxamide -> 5 Amino 1 5 Phospho D ribosyl imidazole 4 carboxamide + D erythro 1 Imidazol 4 yl glycerol 3 phosphate + L Glutamate + H | cytosol | 2.4.2.-, 4.1.3.-, 4.3.2. | hisH and hisF | -
imidazoleglycerol phosphate dehydratase | D erythro 1 Imidazol 4 yl glycerol 3 phosphate -> H2O + 3 Imidazol 4 yl 2 oxopropyl phosphate | cytosol | 4.2.1.19 | hisB | -
histidinol phosphate transaminase | L Glutamate + 3 Imidazol 4 yl 2 oxopropyl phosphate -> 2 Oxoglutarate + L Histidinol phosphate | cytosol | 2.6.1.9 | hisC | -
histidinol phosphatase | H2O + L Histidinol phosphate -> L Histidinol + Phosphate | cytosol | 3.1.3.15 | hisB | -
histidinol dehydrogenase | H2O + L Histidinol + 2 Nicotinamide adenine dinucleotide -> 3 H + L Histidine + 2 Nicotinamide adenine dinucleotide reduced | cytosol | 1.1.1.23 | hisD | -